Tryptophan metabolism in Salmonella enterica subsp enterica serovar Enteritidis str 640631
Subsystem of AGORA2 Salmonella enterica subsp enterica serovar Enteritidis str 640631, a genome-scale metabolic model of Salmonella enterica subsp enterica serovar Enteritidis str 640631, version 2.01. It holds 16 reactions and 28 genes.

1. 5-Hydroxy-L-Tryptophan Decarboxy-Lyase, EC 4.1.1.28
   5-hydroxy-L-tryptophan + proton -> Carbon dioxide + Serotonin  (cytosol)
   Genes: WP_001005548.1 or SEEE0631_RS25485
   MetaNetX MNXR95078

2. 5-Hydroxykynurenamine Decarboxy-Lyase, EC 4.1.1.28
   5-hydroxykynurenine + proton -> 5-Hydroxykynurenamine + Carbon dioxide  (cytosol)
   Genes: WP_001005548.1 or SEEE0631_RS25485
   MetaNetX MNXR279

3. Acetyl Coenzyme A C-Acetyltransferase, EC 2.3.1.9
   2 Acetyl-CoA <-> Acetoacetyl-CoA + Coenzyme A  (cytosol)
   Genes: (WP_000438783.1 or SEEE0631_RS32930 or SEEE0631_RS41990 or WP_001248128.1) or (SEEE0631_RS44285 or SEEE0631_RS41990 or SEEE0631_RS32930 or WP_000665980.1)
   Rhea 21039; KEGG R00238; MetaNetX MNXR95194

4. anthranilate synthase, EC 4.1.3.27
   chorismate + L-glutamine -> anthranilate + L-glutamate + proton + Pyruvate  (cytosol)
   Genes: 887066.3.2596_2_5.peg or 887066.3.2597_1.peg
   MetaNetX MNXR32743

5. anthranilate phosphoribosyltransferase, EC 2.4.2.18
   anthranilate + 5-Phospho-alpha-D-ribose 1-diphosphate -> Diphosphate + N-(5-Phospho-D-ribosyl)anthranilate  (cytosol)
   Genes: 887066.3.2596_2_5.peg
   MetaNetX MNXR68365

6. phosphoribosylanthranilate isomerase, EC 5.3.1.24
   N-(5-Phospho-D-ribosyl)anthranilate <-> 1-(2-Carboxyphenylamino)-1-deoxy-D-ribulose 5-phosphate  (cytosol)
   Genes: 887066.3.2595_9_6.peg
   MetaNetX MNXR4422

7. indole-3-glycerol-phosphate synthase, EC 4.1.1.48
   1-(2-Carboxyphenylamino)-1-deoxy-D-ribulose 5-phosphate + proton -> C-(3-Indolyl)-glycerol 3-phosphate + Carbon dioxide + Water  (cytosol)
   Genes: 887066.3.2595_9_6.peg
   MetaNetX MNXR3091

8. tryptophan synthase (indoleglycerol phosphate), EC 4.2.1.20
   C-(3-Indolyl)-glycerol 3-phosphate + L-serine -> Glyceraldehyde 3-phosphate + Water + L-tryptophan  (cytosol)
   Genes: 887066.3.2593_10.peg or 887066.3.2594_11.peg
   MetaNetX MNXR7565

9. (1S,2R)-1-C-(indol-3-yl)glycerol 3-phosphate, EC 4.2.1.20
   C-(3-Indolyl)-glycerol 3-phosphate <-> Glyceraldehyde 3-phosphate + Indole  (cytosol)
   Genes: (SEEE0631_RS35975 and SEEE0631_RS35970) or SEEE0631_RS41095
   MetaNetX MNXR9546

10. tryptophan synthase (indole), EC 4.2.1.122, 4.2.1.20
   Indole + L-serine -> Water + L-tryptophan  (cytosol)
   Genes: (SEEE0631_RS35970 and SEEE0631_RS35975) or SEEE0631_RS41095

11. L-Tryptophan Decarboxy-Lyase, EC 4.1.1.28
   proton + L-tryptophan -> Carbon dioxide + Tryptamine  (cytosol)
   Genes: SEEE0631_RS25485 or WP_001005548.1
   Rhea 30342; KEGG R00685; MetaNetX MNXR101250

12. anthranilate synthase 2, EC 4.1.3.27
   chorismate + Ammonium -> anthranilate + Water + proton + Pyruvate  (cytosol)
   Genes: (SEEE0631_RS35990 and SEEE0631_RS35985) or (WP_000052230.1 or SEEE0631_RS41115)
   MetaNetX MNXR81688

13. 5-(2-Formylethyl)-4,6-dihydroxypicolinate: NADP+ Oxidoreductase
   5-(beta-Formylethyl)-4,6-dihydroxypicolinate + Water + Nicotinamide adenine dinucleotide phosphate <-> 5-(beta-Carboxyethyl)-4,6-dihydroxypicolinate + 2 proton + Nicotinamide adenine dinucleotide phosphate - reduced  (cytosol)
   Genes: SEEE0631_RS38180 or WP_000799940.1 or WP_001289141.1

14. 5-(2-Formylethyl)-4,6-dihydroxypicolinate: NAD+ Oxidoreductase
   5-(beta-Formylethyl)-4,6-dihydroxypicolinate + Water + Nicotinamide adenine dinucleotide <-> 5-(beta-Carboxyethyl)-4,6-dihydroxypicolinate + 2 proton + Nicotinamide adenine dinucleotide - reduced  (cytosol)
   Genes: WP_000799940.1 or SEEE0631_RS38180 or WP_001289141.1

15. Catalase, EC 1.11.1.6
   2 3-hydroxyanthranilate + 4 O2 -> Cinnavalininate + 2 Hydrogen peroxide + 4 proton + 2 superoxide  (cytosol)
   Genes: SEEE0631_RS29485 or WP_000019109.1 or SEEE0631_RS25545 or WP_000488349.1
   KEGG R02670

16. Picolinic Acid Decarboxylase, EC 4.1.1.45
   cis,cis-2-amino-3-(3-oxoprop-1-enyl)but-2-enedioate + proton -> 2-aminomuconate 6-semialdehyde(1-) + Carbon dioxide  (cytosol)
   Genes: WP_001265689.1
   Rhea 16560; KEGG R04323; MetaNetX MNXR102410